Phenylalanine metabolism in Gardnerella vaginalis
Subsystem of 2702.454 (emmamglass/bacterialvaginosis_interactions), a genome-scale metabolic model of Gardnerella vaginalis. It holds 6 reactions and 8 genes.
The model file names no subsystems; reactions are grouped by the subsystem or pathway that their identifiers have in BiGG, VMH, KEGG or MetaCyc, so a group may be only a fragment of its pathway.
The model names genes by KEGG entries, such as spe:Spro_3206. These are probably homologs, not this organism's own genes.

1. N-Benzoylglycine amidohydrolase (rxn01037_c), EC 3.5.1.32
   Hippurate + H2O <=> Glycine + Benzoate  (cytosol)
   Genes: spe:Spro_3206

2. Phenylalanine Transaminase (rxn38254_c), EC 2.6.1.1, 2.6.1.5, 2.6.1.57
   Phenylpyruvate + L-Glutamate <=> L-Phenylalanine + 2-Oxoglutarate  (cytosol)
   Genes: gvh:HMPREF9231_1230 or gvg:HMPREF0421_21299

3. 2-phenylacetamide amidohydrolase (rxn32389_c), EC 3.5.1.4
   2-Phenylacetamide + H2O + H+ <=> NH3 + PACT  (cytosol)
   Genes: lagg:B0E33_10030

4. Phenylacetate-Coa Ligase (rxn30045_c), EC 6.2.1.30
   PACT + ATP + CoA => Phenylacetyl-CoA + PPi + AMP + 2 H+  (cytosol)
   Genes: dwd:DSCW_47150 or dov:DSCO28_35770

5. Acetaldehyde Dehydrogenase (Acetylating) (rxn32711_c), EC 1.2.1.10
   NAD + CoA + Acetaldehyde <=> NADH + Acetyl-CoA + H+  (cytosol)
   Genes: gvg:HMPREF0421_21285

6. Phenylpyruvate keto-enol-isomerase (rxn01004_c), EC 5.3.2.1
   Phenylpyruvate <=> enol-Phenylpyruvate  (cytosol)
   Genes: nop:Nos7524_1812